# alpha-Linolenic acid metabolism - Arthrobacter sp. PAMC 25486
KEGG pathway arm00592
Organism: Arthrobacter sp. PAMC 25486 (Prokaryotes > Bacteria > Actinomycetota > Arthrobacter)
The steps and any description are KEGG's general ones. This genome's genes are matched to them by orthology.
Class: Metabolism > Lipid metabolism

## Reactions
- OPC8-CoA => trans-2-Enoyl-OPC8-CoA. OPC8-CoA + FAD <=> trans-2-Enoyl-OPC8-CoA + FADH2 (R07888, EC 1.3.3.6). Catalysed by acyl-CoA oxidase: ART_0691.
- 3-Oxo-OPC8-CoA => OPC6-CoA. OPC6-CoA + Acetyl-CoA <=> CoA + 3-Oxo-OPC8-CoA (R07891, EC 2.3.1.16). Catalysed by acetyl-CoA acyltransferase: ART_0262.
- OPC6-CoA => trans-2-Enoyl-OPC6-CoA. OPC6-CoA + FAD <=> trans-2-Enoyl-OPC6-CoA + FADH2 (R07892, EC 1.3.3.6). Catalysed by acyl-CoA oxidase: ART_0691.
- 3-Oxo-OPC6-CoA => OPC4-CoA. OPC4-CoA + Acetyl-CoA <=> CoA + 3-Oxo-OPC6-CoA (R07895, EC 2.3.1.16). Catalysed by acetyl-CoA acyltransferase: ART_0262.
- OPC4-CoA => trans-2-Enoyl-OPC4-CoA. OPC4-CoA + FAD <=> trans-2-Enoyl-OPC4-CoA + FADH2 (R07896, EC 1.3.3.6). Catalysed by acyl-CoA oxidase: ART_0691.
- 3-Oxo-OPC4-CoA => (+)-7-Isojasmonic acid CoA. (+)-7-Isojasmonic acid CoA + Acetyl-CoA <=> CoA + 3-Oxo-OPC4-CoA (R07899, EC 2.3.1.16). Catalysed by acetyl-CoA acyltransferase: ART_0262.
